Lactobacillus plantarum strain TMW 1.25 (Tjmoutinho/Lactobacillus): Glutathione metabolism
Organism: Lactiplantibacillus plantarum
5 reactions and 5 genes.
The model file names no subsystems; reactions are grouped by the subsystem or pathway that their identifiers have in BiGG, VMH, KEGG or MetaCyc, so a group may be only a fragment of its pathway.

reaction | equation | compartment | EC | gene rule | PMID
rxn00650_c: L-cysteinylglycine dipeptidase | H2O + Cys-Gly <=> Glycine + L-Cysteine | cytosol | 3.4.11.1, 3.4.11.2, 3.4.11.23 | 1590_._469_._peg_._219 or 1590_._469_._peg_._1323 | -
rxn00351_c: gamma-L-Glutamyl-L-cysteine:glycine ligase (ADP-forming) | ATP + Glycine + gamma-Glutamylcysteine => ADP + Phosphate + GSH + H+ | cytosol | 6.3.2.3 | 1590_._469_._peg_._1980 | -
rxn00205_c: Glutathione:hydrogen-peroxide oxidoreductase | H2O2 + 2 GSH => 2 H2O + Oxidized glutathione | cytosol | 1.11.1.9 | 1590_._469_._peg_._196 or 1590_._469_._peg_._196 | -
rxn06060_c: Thiosulfate:thiol sulfurtransferase | 2 GSH + H2S2O3 <=> H+ + Sulfite + Oxidized glutathione + H2S | cytosol | 2.8.1.3 | 1590_._469_._peg_._1852 | -
rxn00646_c: L-Glutamate:L-cysteine gamma-ligase (ADP-forming) | ATP + L-Glutamate + L-Cysteine => ADP + Phosphate + H+ + gamma-Glutamylcysteine | cytosol | 6.3.2.2 | 1590_._469_._peg_._1980 | -

Genes: 1590_._469_._peg_._1980, 1590_._469_._peg_._219, 1590_._469_._peg_._1323, 1590_._469_._peg_._196, 1590_._469_._peg_._1852